Pseudomonas_aeruginosa_KBase_DEMETER (hzauzqy/Exogenous-Nutrients): Alanine and aspartate metabolism
Organism: Pseudomonas aeruginosa
10 reactions and 23 genes.

reaction | equation | compartment | EC | gene rule | PMID
ALAR: Alanine Racemase | L-alanine <-> D-alanine | cytosol | 5.1.1.1 | Pseudomonas_paraeruginosa_ATCC_9027.fna_assembly.RAST.CDS.1281 or Pseudomonas_paraeruginosa_ATCC_9027.fna_assembly.RAST.CDS.801 | -
ALAALA: D-alanine--D-alanine ligase (EC 6.3.2.4) | 2 D-alanine + ATP -> ADP + D-Alanyl-D-alanine + H+ + phosphate | cytosol | - | Pseudomonas_paraeruginosa_ATCC_9027.fna_assembly.RAST.CDS.1333 or Pseudomonas_paraeruginosa_ATCC_9027.fna_assembly.RAST.CDS.5980 | -
ALAALAD: D-alanine-D-alanine dipeptidase | D-Alanyl-D-alanine + H2O -> 2 D-alanine | cytosol | 3.4.13.22 | Pseudomonas_paraeruginosa_ATCC_9027.fna_assembly.RAST.CDS.4306 | -
L_ALAOPAT: ala-L[c]:3-oxopropanoate aminotransferase | 2-methyl-3-oxopropanoate + L-alanine <-> (S)-3-aminoisobutyric acid + Pyruvate | cytosol | - | Pseudomonas_paraeruginosa_ATCC_9027.fna_assembly.RAST.CDS.638 or Pseudomonas_paraeruginosa_ATCC_9027.fna_assembly.RAST.CDS.572 or Pseudomonas_paraeruginosa_ATCC_9027.fna_assembly.RAST.CDS.788 or Pseudomonas_paraeruginosa_ATCC_9027.fna_assembly.RAST.CDS.4585 | -
ARGSL: Argininosuccinate Lyase | N(omega)-(L-Arginino)succinate <-> L-arginine + Fumarate | cytosol | 4.3.2.1 | Pseudomonas_paraeruginosa_ATCC_9027.fna_assembly.RAST.CDS.842 | -
ARGSS: Argininosuccinate Synthase | L-aspartate + ATP + L-citrulline -> AMP + N(omega)-(L-Arginino)succinate + H+ + Diphosphate | cytosol | 6.3.4.5 | Pseudomonas_paraeruginosa_ATCC_9027.fna_assembly.RAST.CDS.5524 | -
ASNS1: Asparagine Synthase (Glutamine-Hydrolysing) | L-aspartate + ATP + L-glutamine + H2O -> AMP + L-asparagine + L-glutamate + H+ + Diphosphate | cytosol | 6.3.5.4 | Pseudomonas_paraeruginosa_ATCC_9027.fna_assembly.RAST.CDS.5478 | -
r0127: L-Asparagine Amidohydrolase / Cyanoamino Acid Metabolism / Nitrogen Metabolism Ec:3.5.1.1 Ec:3.5.1.38 | L-asparagine + H2O -> L-aspartate + Ammonium | cytosol | - | Pseudomonas_paraeruginosa_ATCC_9027.fna_assembly.RAST.CDS.3233 or Pseudomonas_paraeruginosa_ATCC_9027.fna_assembly.RAST.CDS.310 | -
ASPT: L-aspartase | L-aspartate -> Fumarate + Ammonium | cytosol | 4.3.1.1 | Pseudomonas_paraeruginosa_ATCC_9027.fna_assembly.RAST.CDS.4879 or Pseudomonas_paraeruginosa_ATCC_9027.fna_assembly.RAST.CDS.2125 | -
ASPTA: Aspartate Transaminase | 2-Oxoglutarate + L-aspartate <-> L-glutamate + Oxaloacetate | cytosol | 2.6.1.1 | Pseudomonas_paraeruginosa_ATCC_9027.fna_assembly.RAST.CDS.4187 or Pseudomonas_paraeruginosa_ATCC_9027.fna_assembly.RAST.CDS.2291 or Pseudomonas_paraeruginosa_ATCC_9027.fna_assembly.RAST.CDS.4165 or Pseudomonas_paraeruginosa_ATCC_9027.fna_assembly.RAST.CDS.4877 or Pseudomonas_paraeruginosa_ATCC_9027.fna_assembly.RAST.CDS.609 or Pseudomonas_paraeruginosa_ATCC_9027.fna_assembly.RAST.CDS.5022 or Pseudomonas_paraeruginosa_ATCC_9027.fna_assembly.RAST.CDS.352 | -

Genes: Pseudomonas_paraeruginosa_ATCC_9027.fna_assembly.RAST.CDS.1333, Pseudomonas_paraeruginosa_ATCC_9027.fna_assembly.RAST.CDS.5980, Pseudomonas_paraeruginosa_ATCC_9027.fna_assembly.RAST.CDS.4306, Pseudomonas_paraeruginosa_ATCC_9027.fna_assembly.RAST.CDS.1281, Pseudomonas_paraeruginosa_ATCC_9027.fna_assembly.RAST.CDS.801, Pseudomonas_paraeruginosa_ATCC_9027.fna_assembly.RAST.CDS.842, Pseudomonas_paraeruginosa_ATCC_9027.fna_assembly.RAST.CDS.5524, Pseudomonas_paraeruginosa_ATCC_9027.fna_assembly.RAST.CDS.5478, Pseudomonas_paraeruginosa_ATCC_9027.fna_assembly.RAST.CDS.4879, Pseudomonas_paraeruginosa_ATCC_9027.fna_assembly.RAST.CDS.2125, Pseudomonas_paraeruginosa_ATCC_9027.fna_assembly.RAST.CDS.4187, Pseudomonas_paraeruginosa_ATCC_9027.fna_assembly.RAST.CDS.2291, Pseudomonas_paraeruginosa_ATCC_9027.fna_assembly.RAST.CDS.4165, Pseudomonas_paraeruginosa_ATCC_9027.fna_assembly.RAST.CDS.4877, Pseudomonas_paraeruginosa_ATCC_9027.fna_assembly.RAST.CDS.609, Pseudomonas_paraeruginosa_ATCC_9027.fna_assembly.RAST.CDS.5022, Pseudomonas_paraeruginosa_ATCC_9027.fna_assembly.RAST.CDS.352, Pseudomonas_paraeruginosa_ATCC_9027.fna_assembly.RAST.CDS.638, Pseudomonas_paraeruginosa_ATCC_9027.fna_assembly.RAST.CDS.572, Pseudomonas_paraeruginosa_ATCC_9027.fna_assembly.RAST.CDS.788, Pseudomonas_paraeruginosa_ATCC_9027.fna_assembly.RAST.CDS.4585, Pseudomonas_paraeruginosa_ATCC_9027.fna_assembly.RAST.CDS.3233, Pseudomonas_paraeruginosa_ATCC_9027.fna_assembly.RAST.CDS.310